One subsystem of Path2Models BMID000000142624, a genome-scale metabolic model of Corynebacterium callunae DSM 20147: 9 reactions and 8 genes.
The model assigns no subsystems; reactions are grouped by the KEGG pathway of their KEGG reaction, so a group may be only a fragment of its pathway. Arrows are two-way because the pipeline did not curate directions.

1. sn-Glycero-3-phosphoethanolamine glycerophosphohydrolase, EC 3.1.4.2, 3.1.4.46
   H2O + sn-glycero-3-phosphoethanolamine zwitterion <-> H(+) + ethanolamine + sn-glycerol 3-phosphate(2-)  (intracellular)
   Genes: H924_06420 or H924_12250

2. sn-Glycerol-3-phosphate:NAD+ 2-oxidoreductase, EC 1.1.1.261, 1.1.1.8, 1.1.1.94
   H(+) + NADH(2-) + glycerone phosphate <-> sn-glycerol 3-phosphate(2-) + NAD(+)  (intracellular)
   Genes: H924_06105

3. sn-Glycerol-3-phosphate:NADP+ 2-oxidoreductase, EC 1.1.1.261, 1.1.1.94
   H(+) + NADPH + glycerone phosphate <-> NADP(+) + sn-glycerol 3-phosphate(2-)  (intracellular)
   Genes: H924_06105

4. sn-Glycero-3-phosphocholine glycerophosphohydrolase, EC 3.1.4.2, 3.1.4.46
   H2O + L-alpha-glycerophosphocholine <-> H(+) + sn-glycerol 3-phosphate(2-) + choline  (intracellular)
   Genes: H924_06420 or H924_12250

5. CDP-diacylglycerol:sn-glycerol-3-phosphate 3-phosphatidyltransferase, EC 2.7.8.5
   H(+) + CMP + 3-(3-sn-phosphatidyl)-sn-glycerol 1-phosphate <-> a CDP-diacylglycerol + sn-glycerol 3-phosphate(2-)  (intracellular)
   Genes: H924_07895 or H924_08245

6. CTP:phosphatidate cytidyltransferase, EC 2.7.7.41
   H(+) + diphosphate(3-) + a CDP-diacylglycerol <-> H(+) + a 1,2-diacylglycerol-3-phosphate + CTP(3-)  (intracellular)
   Genes: H924_08535

7. acyl-CoA:1-acyl-sn-glycerol-3-phosphate 2-O-acyltransferase, EC 2.3.1.51
   a 1,2-diacylglycerol-3-phosphate + CoA <-> 1-acyl-sn-glycerol 3-phosphate + acyl-CoA  (intracellular)
   Genes: H924_09205

8. CDP-diacylglycerol:phosphatidylglycerol 3-phosphatidyltransferase, EC 2.7.8.-, 2.7.8.5
   H(+) + CMP + a cardiolipin <-> a CDP-diacylglycerol + sn-glycerol 3-phosphate(2-)  (intracellular)
   Genes: H924_11585

9. R07390, EC 2.7.8.-
   alditol + a cardiolipin <-> 2 sn-glycerol 3-phosphate(2-)  (intracellular)
   Genes: H924_11585

Subsystem: Glycerophospholipid metabolism